One subsystem of Model_PtHT_1 (jdtibochab/sensitivityAnalysis), a genome-scale metabolic model of Phaeodactylum tricornutum CCAP 1055/1: 3 reactions and 5 genes.

reaction | equation | compartment | EC | gene rule | PMID
Asparagine synthase (glutamine-hydrolysing) | H2O + ATP + L-Glutamine + L-Aspartate => H+ + Diphosphate + AMP + L-Glutamate + L-Asparagine | cytosol | 6.3.5.4 | PHATRDRAFT_18337 | -
Asparagine-oxo-acid transaminase | Pyruvate + L-Asparagine <=> L-Alanine + 2-Oxosuccinamate | chloroplast | - | PHATRDRAFT_10073 or PHATRDRAFT_10257 or PHATRDRAFT_draft870 | -
Asparagine-oxo-acid transaminase | Pyruvate + L-Asparagine <=> L-Alanine + 2-Oxosuccinamate | mitochondrion | - | PHATRDRAFT_draft870 or AAT_2 | -

Genes: PHATRDRAFT_18337, PHATRDRAFT_10073, PHATRDRAFT_10257, PHATRDRAFT_draft870, AAT_2

Subsystem: Amino acid metabolism: Asparagine metabolism